Cardiolipin Biosynthesis CL(a-13:0/i-15:0/18:2(9Z,11Z)/25:0) (PW595340)

Organism: Bos taurus
Category: Metabolic
Propagated by homology from PW406468

Description:
Cardiolipin (CL) is an important component of the inner mitochondrial membrane where it constitutes about 20% of the total lipid composition. It is essential for the optimal function of numerous enzymes that are involved in mitochondrial energy metabolism (Wikipedia). Cardiolipin biosynthesis occurs mainly in the mitochondria, but there also exists an alternative synthesis route for CDP-diacylglycerol that takes place in the endoplasmic reticulum. This second route may supplement this pathway. All membrane-localized enzymes are coloured dark green in the image. First, dihydroxyacetone phosphate (or glycerone phosphate) from glycolysis is used by the cytosolic enzyme glycerol-3-phosphate dehydrogenase [NAD(+)] to synthesize sn-glycerol 3-phosphate. Second, the mitochondrial outer membrane enzyme glycerol-3-phosphate acyltransferase esterifies an acyl-group to the sn-1 position of sn-glycerol 3-phosphate to form 1-acyl-sn-glycerol 3-phosphate (lysophosphatidic acid or LPA). Third, the enzyme 1-acyl-sn-glycerol-3-phosphate acyltransferase converts LPA into phosphatidic acid (PA or 1,2-diacyl-sn-glycerol 3-phosphate) by esterifying an acyl-group to the sn-2 position of the glycerol backbone. PA is then transferred to the inner mitochondrial membrane to continue cardiolipin synthesis. Fourth, magnesium-dependent phosphatidate cytidylyltransferase catalyzes the conversion of PA into CDP-diacylglycerol. Fifth, CDP-diacylglycerol--glycerol-3-phosphate 3-phosphatidyltransferase synthesizes phosphatidylglycerophosphate (PGP). Sixth, phosphatidylglycerophosphatase and protein-tyrosine phosphatase dephosphorylates PGP to form phosphatidylglycerol (PG). Last, cardiolipin synthase catalyzes the synthesis of cardiolipin by transferring a phosphatidyl group from a second CDP-diacylglycerol to PG. It requires a divalent metal cation cofactor.

Reactions among these elements:
1. Dihydroxyacetone phosphate + NADH => Glycerol 3-phosphate + NAD; enzyme: Glycerol-3-phosphate dehydrogenase [NAD(+)], cytoplasmic (GPD1)
2. Anteisotridecanoyl-CoA + Glycerol 3-phosphate => Coenzyme A + LysoPA(a-13:0/0:0); enzyme: Glycerol-3-phosphate acyltransferase
3. LysoPA(a-13:0/0:0) + Isopentadecanoyl-CoA => PA(a-13:0/i-15:0) + Coenzyme A; enzyme: 1-Acyl-sn-glycerol-3-phosphate acyltransferase epsilon
4. Cytidine triphosphate + PA(a-13:0/i-15:0) => Pyrophosphate + CDP-DG(a-13:0/i-15:0); enzyme: Phosphatidate cytidylyltransferase 2
5. CDP-DG(a-13:0/i-15:0) + Glycerol 3-phosphate => PGP(a-13:0/i-15:0) + Cytidine monophosphate; enzyme: CDP-diacylglycerol--glycerol-3-phosphate 3-phosphatidyltransferase, mitochondrial

Proteins:
Glycerol-3-phosphate dehydrogenase [NAD(+)], cytoplasmic (GPD1, Q5EA88); Glycerol-3-phosphate dehydrogenase [NAD(+)], cytoplasmic (GPD1, Q2HJE6); Phosphatidate cytidylyltransferase 2 (CDS2, A0JNC1); CDP-diacylglycerol--glycerol-3-phosphate 3-phosphatidyltransferase, mitochondrial (PGS1, Q2KJ28); Glycerol-3-phosphate acyltransferase; 1-Acyl-sn-glycerol-3-phosphate acyltransferase epsilon; Phosphatidylglycerophosphatase and protein-tyrosine phosphatase 1; Cardiolipin synthase

Genes in the diagram:
GPAM, AGPAT4, PTPMT1, CRLS1

Metabolites:
Anteisotridecanoyl-CoA; CDP-DG(a-13:0/i-15:0); Coenzyme A; Cytidine monophosphate; Cytidine triphosphate; Dihydroxyacetone phosphate; Glycerol 3-phosphate; Hydrogen Ion; Isopentadecanoyl-CoA; LysoPA(a-13:0/0:0); NAD; NADH; PA(a-13:0/i-15:0); PG(16:0/16:0); PGP(a-13:0/i-15:0); Phosphate; Pyrophosphate; Water